Achromobacter xylosoxidans GCA_001276025.1 (cristalzucsd/Achromobacter_xylosoxidans): Cofactor and Prosthetic Group Biosynthesis
Organism: Achromobacter xylosoxidans
188 reactions and 155 genes.
The model file names no subsystems; reactions are grouped by the subsystem or pathway that their identifiers have in BiGG, VMH, KEGG or MetaCyc, so a group may be only a fragment of its pathway.

1. 3,4-Dihydroxy-2-butanone-4-phosphate synthase (DB4PS), EC 4.1.99.12
   D-Ribulose 5-phosphate -> H+ + 3,4-dihydroxy-2-butanone 4-phosphate + Formate  (cytoplasm)
   Genes: G_KOQ24047__46__1 or G_KOQ33126__46__1

2. Riboflavin synthase (RBFSa), EC 2.5.1.9, 2.5.1.78
   4-(1-D-Ribitylamino)-5-aminouracil + 3,4-dihydroxy-2-butanone 4-phosphate -> 6,7-Dimethyl-8-(1-D-ribityl)lumazine + Phosphate + 2 H2O  (cytoplasm)
   Genes: G_KOQ31985__46__1 or G_KOQ24046__46__1

3. Riboflavin synthase (RBFSb), EC 2.5.1.9
   2 6,7-Dimethyl-8-(1-D-ribityl)lumazine -> 4-(1-D-Ribitylamino)-5-aminouracil + Riboflavin  (cytoplasm)
   Genes: G_KOQ31985__46__1

4. Riboflavin kinase (RBFK), EC 2.7.1.26
   ATP + Riboflavin -> H+ + ADP + FMN  (cytoplasm)
   Genes: G_KOQ30493__46__1

5. FMN adenylyltransferase (FMNAT), EC 2.7.7.2
   H+ + ATP + FMN -> Diphosphate + FAD  (cytoplasm)
   Genes: G_KOQ30493__46__1

6. FMN reductase (FMNRx), EC 1.5.1.41, 1.5.1.42, 1.5.1.36, 1.5.1.39, 1.5.1.-
   H+ + FMN + NADH -> NAD+ + Reduced FMN  (cytoplasm)
   Genes: G_KOQ28559__46__1 or G_KOQ29939__46__1

7. FMN reductase (FMNRx2), EC 1.5.1.38, 1.5.1.39, 1.5.1.-
   H+ + FMN + NADPH -> NADP+ + Reduced FMN  (cytoplasm)
   Genes: G_KOQ29939__46__1

8. Flavin reductase (FLVR), EC 1.5.1.41, 1.5.1.30
   H+ + Riboflavin + NADPH -> NADP+ + Reduced riboflavin  (cytoplasm)
   Genes: G_KOQ28559__46__1 or G_KOQ33578__46__1

9. Flavin reductase (NAD) (FLVRx), EC 1.5.1.41, 1.5.1.36
   H+ + Riboflavin + NADH -> NAD+ + Reduced riboflavin  (cytoplasm)
   Genes: G_KOQ28559__46__1

10. Glutathione oxidoreductase (GTHOr), EC 1.8.1.7
   H+ + NADPH + Oxidized glutathione <-> 2 Reduced glutathione + NADP+  (cytoplasm)
   Genes: G_KOQ29088__46__1

11. Formaldehyde glutathione ligase (spontaneous) (FALGTHLs), EC 4.4.1.22
   Reduced glutathione + Formaldehyde <-> Hydroxymethylglutathione  (cytoplasm)
   Genes: none (spontaneous)

12. Formaldehyde dehydrogenase (FALDH2), EC 1.1.1.284
   NAD+ + Hydroxymethylglutathione <-> H+ + S-Formylglutathione + NADH  (cytoplasm)
   Genes: G_KOQ35037__46__1

13. S-Formylglutathione hydralase (SFGTHi), EC 3.1.2.12
   H2O + S-Formylglutathione -> H+ + Reduced glutathione + Formate  (cytoplasm)
   Genes: G_KOQ32997__46__1 or G_KOQ32997__46__1

14. NAD diphosphatase (NADDP), EC 3.6.1.22, 3.6.1.9
   NAD+ + H2O -> 2 H+ + NMN + AMP  (cytoplasm)
   Genes: G_KOQ19591__46__1

15. Nicotinamide-nucleotide amidase (NMNDA), EC 3.5.1.42
   H2O + NMN -> Ammonium + Nicotinate D-ribonucleotide  (cytoplasm)
   Genes: G_KOQ32656__46__1 or G_KOQ33649__46__1

16. Hydroxymethylpyrimidine kinase (ATP) (HMPK1), EC 2.7.1.49
   ATP + 4-Amino-5-hydroxymethyl-2-methylpyrimidine -> H+ + 4-Amino-2-methyl-5-phosphomethylpyrimidine + ADP  (cytoplasm)
   Genes: G_KOQ35236__46__1 or G_KOQ31250__46__1

17. Phosphomethylpyrimidine kinase (PMPK), EC 2.7.4.7
   4-Amino-2-methyl-5-phosphomethylpyrimidine + ATP -> ADP + 2-Methyl-4-amino-5-hydroxymethylpyrimidine diphosphate  (cytoplasm)
   Genes: G_KOQ35236__46__1 or G_KOQ31250__46__1

18. Thiamine-phosphate diphosphorylase (TMPPP), EC 2.5.1.3
   H+ + 2-Methyl-4-amino-5-hydroxymethylpyrimidine diphosphate + 4-Methyl-5-(2-phosphoethyl)-thiazole -> Diphosphate + Thiamin monophosphate  (cytoplasm)
   Genes: G_KOQ31251__46__1

19. Thiamine-phosphate kinase (TMPK), EC 2.7.4.16
   ATP + Thiamin monophosphate -> Thiamine diphosphate + ADP  (cytoplasm)
   Genes: G_KOQ33647__46__1

20. 2-Methyl-4-amino-5-hydroxymethylpyrimidine diphosphatase (2MAHMP)
   H2O + 2-Methyl-4-amino-5-hydroxymethylpyrimidine diphosphate -> H+ + 4-Amino-2-methyl-5-phosphomethylpyrimidine + Phosphate  (cytoplasm)
   Genes: G_KOQ34897__46__1

21. NAD kinase (NADK), EC 2.7.1.23
   NAD+ + ATP -> H+ + ADP + NADP+  (cytoplasm)
   Genes: G_KOQ28315__46__1

22. Isochorismate synthase (ICHORS_copy1), EC 5.4.4.2
   Chorismate -> Isochorismate  (cytoplasm)
   Genes: G_KOQ34465__46__1

23. Isochorismatase (ICHORT), EC 3.3.2.1
   Isochorismate + H2O -> Pyruvate + 2,3-Dihydro-2,3-dihydroxybenzoate  (cytoplasm)
   Genes: G_KOQ31255__46__1 or G_KOQ34990__46__1 or G_KOQ19375__46__1

24. 1-deoxy-D-xylulose 5-phosphate synthase (DXPS), EC 2.2.1.7
   H+ + Glyceraldehyde 3-phosphate + Pyruvate -> 1-deoxy-D-xylulose 5-phosphate + CO2  (cytoplasm)
   Genes: G_KOQ33437__46__1

25. 1-deoxy-D-xylulose reductoisomerase (DXPRIi), EC 1.1.1.267
   H+ + 1-deoxy-D-xylulose 5-phosphate + NADPH -> 2-C-methyl-D-erythritol 4-phosphate + NADP+  (cytoplasm)
   Genes: G_KOQ23916__46__1

26. 2-C-methyl-D-erythritol 4-phosphate cytidylyltransferase (MEPCT), EC 2.7.7.60
   H+ + CTP + 2-C-methyl-D-erythritol 4-phosphate -> 4-(cytidine 5'-diphospho)-2-C-methyl-D-erythritol + Diphosphate  (cytoplasm)
   Genes: G_KOQ33394__46__1

27. 4-(cytidine 5'-diphospho)-2-C-methyl-D-erythritol kinase (CDPMEK), EC 2.7.1.148
   4-(cytidine 5'-diphospho)-2-C-methyl-D-erythritol + ATP -> H+ + 2-phospho-4-(cytidine 5'-diphospho)-2-C-methyl-D-erythritol + ADP  (cytoplasm)
   Genes: G_KOQ34231__46__1

28. 2-C-methyl-D-erythritol 2,4-cyclodiphosphate synthase (MECDPS), EC 4.6.1.12
   2-phospho-4-(cytidine 5'-diphospho)-2-C-methyl-D-erythritol -> 2-C-methyl-D-erythritol 2,4-cyclodiphosphate + CMP  (cytoplasm)
   Genes: G_KOQ33393__46__1

29. 2C-methyl-D-erythritol 2,4 cyclodiphosphate dehydratase (MECDPDH5)
   2 Flavodoxin reduced + H+ + 2-C-methyl-D-erythritol 2,4-cyclodiphosphate -> H2O + 2 Flavodoxin semi oxidized + 1-hydroxy-2-methyl-2-(E)-butenyl 4-diphosphate  (cytoplasm)
   Genes: G_KOQ23278__46__1

30. 1-hydroxy-2-methyl-2-(E)-butenyl 4-diphosphate reductase (dmpp) (DMPPS), EC 1.17.1.2
   H+ + 1-hydroxy-2-methyl-2-(E)-butenyl 4-diphosphate + NADH -> NAD+ + H2O + Dimethylallyl diphosphate  (cytoplasm)
   Genes: G_KOQ28163__46__1

31. Dimethylallyltranstransferase (DMATT), EC 2.5.1.1
   Isopentenyl diphosphate + Dimethylallyl diphosphate -> Geranyl diphosphate + Diphosphate  (cytoplasm)
   Genes: G_KOQ33436__46__1 or G_KOQ34381__46__1

32. Geranyltranstransferase (GRTT), EC 2.5.1.10
   Geranyl diphosphate + Isopentenyl diphosphate -> Diphosphate + Farnesyl diphosphate  (cytoplasm)
   Genes: G_KOQ33436__46__1

33. Undecaprenyl diphosphate synthase (UDCPDPS), EC 2.5.1.31
   Farnesyl diphosphate + 8 Isopentenyl diphosphate -> 8 Diphosphate + Undecaprenyl diphosphate  (cytoplasm)
   Genes: G_KOQ23914__46__1

34. Heme O synthase (HEMEOS), EC 2.5.1.-
   Farnesyl diphosphate + H2O + Protoheme -> Diphosphate + Heme O  (cytoplasm)
   Genes: G_KOQ32468__46__1

35. Octaprenyl pyrophosphate synthase (OCTDPS), EC 2.5.1.90
   Farnesyl diphosphate + 5 Isopentenyl diphosphate -> All-trans-Octaprenyl diphosphate + 5 Diphosphate  (cytoplasm)
   Genes: G_KOQ34381__46__1

36. Hydroxybenzoate octaprenyltransferase (HBZOPT), EC 2.5.1.39
   4-Hydroxybenzoate + All-trans-Octaprenyl diphosphate -> Diphosphate + 3-Octaprenyl-4-hydroxybenzoate  (cytoplasm)
   Genes: G_KOQ34344__46__1

37. Octaprenyl-hydroxybenzoate decarboxylase (OPHBDC), EC 4.1.1.98
   H+ + 3-Octaprenyl-4-hydroxybenzoate -> 2-Octaprenylphenol + CO2  (cytoplasm)
   Genes: G_KOQ31152__46__1

38. 2-Octaprenylphenol hydroxylase (anaerobic) (OPHHX3)
   NAD+ + 2 ATP + 2-Octaprenylphenol + 3 H2O -> 3 H+ + 2 ADP + 2 Phosphate + 2-Octaprenyl-6-hydroxyphenol + NADH  (cytoplasm)

39. 2-octaprenyl-6-hydroxyphenol methylase (OHPHM), EC 2.1.1.222
   S-Adenosyl-L-methionine + 2-Octaprenyl-6-hydroxyphenol -> H+ + S-Adenosyl-L-homocysteine + 2-Octaprenyl-6-methoxyphenol  (cytoplasm)
   Genes: G_KOQ31920__46__1

40. 2-octaprenyl-6-methoxyphenol hydroxylase (NADPH) (OMPHHXy)
   H+ + O2 + 2-Octaprenyl-6-methoxyphenol + NADPH -> NADP+ + H2O + 2-Octaprenyl-6-methoxy-1,4-benzoquinol  (cytoplasm)
   Genes: G_KOQ34972__46__1

41. 2-Octaprenyl-6-methoxy-benzoquinol methylase (OMBZLM), EC 2.1.1.201
   S-Adenosyl-L-methionine + 2-Octaprenyl-6-methoxy-1,4-benzoquinol -> H+ + S-Adenosyl-L-homocysteine + 2-Octaprenyl-3-methyl-6-methoxy- 1,4-benzoquinol  (cytoplasm)
   Genes: G_KOQ35244__46__1

42. 2-Octaprenyl-3-methyl-6-methoxy-1,4-benzoquinol hydroxylase (NADPHl) (OMMBLHXy)
   H+ + O2 + NADPH + 2-Octaprenyl-3-methyl-6-methoxy- 1,4-benzoquinol -> NADP+ + 2-Octaprenyl-3-methyl-5-hydroxy-6-methoxy-1,4-benzoquinol + H2O  (cytoplasm)
   Genes: G_KOQ30241__46__1

43. 3-Dimethylubiquinonol 3-methyltransferase (DMQMT), EC 2.1.1.64
   S-Adenosyl-L-methionine + 2-Octaprenyl-3-methyl-5-hydroxy-6-methoxy-1,4-benzoquinol -> H+ + Ubiquinol-8 + S-Adenosyl-L-homocysteine  (cytoplasm)
   Genes: G_KOQ31920__46__1

44. 2-Octaprenylphenol hydroxylase (NADPH) (OPHHXy)
   H+ + O2 + 2-Octaprenylphenol + NADPH -> NADP+ + H2O + 2-Octaprenyl-6-hydroxyphenol  (cytoplasm)
   Genes: G_KOQ30241__46__1

45. 1-hydroxy-2-methyl-2-(E)-butenyl 4-diphosphate reductase (ipdp) (IPDPS), EC 1.17.1.2
   H+ + 1-hydroxy-2-methyl-2-(E)-butenyl 4-diphosphate + NADH -> NAD+ + H2O + Isopentenyl diphosphate  (cytoplasm)
   Genes: G_KOQ28163__46__1

46. Thiazole phosphate synthesis (THZPSN3)
   IscS with bound sulfur + H+ + 1-deoxy-D-xylulose 5-phosphate + ATP + Dehydroglycine + NADPH -> Diphosphate + NADP+ + 2 H2O + 4-Methyl-5-(2-phosphoethyl)-thiazole + AMP + IscS sulfur acceptor protein + CO2  (cytoplasm)
   Genes: G_KOQ32432__46__1 and G_KOQ34392__46__1

47. ISC Cysteine desulfuration (ICYSDS)
   L-Cysteine + IscS sulfur acceptor protein -> IscS with bound sulfur + L-Alanine  (cytoplasm)
   Genes: G_KOQ32432__46__1

48. Alanine transaminase (ALATA_L2)
   Pyridoxal 5'-phosphate + L-Alanine -> Pyridoxamine 5'-phosphate + Pyruvate  (cytoplasm)
   Genes: G_KOQ33779__46__1 or G_KOQ24283__46__1 or G_KOQ33942__46__1

49. Pyridoxamine 5'-phosphate oxidase (PYAM5PO), EC 1.4.3.5
   O2 + Pyridoxamine 5'-phosphate + H2O -> Pyridoxal 5'-phosphate + Ammonium + Hydrogen peroxide  (cytoplasm)
   Genes: G_KOQ34548__46__1

50. D-alanine transaminase (ALATA_D2)
   Pyridoxal 5'-phosphate + D-Alanine -> Pyridoxamine 5'-phosphate + Pyruvate  (cytoplasm)
   Genes: G_KOQ33942__46__1 or G_KOQ33779__46__1 or G_KOQ24283__46__1

51. Hypothetical enyme (HYPOE), EC 3.1.3.74
   Pyridoxamine 5'-phosphate + H2O -> Pyridoxamine + Phosphate  (cytoplasm)
   Genes: G_KOQ35407__46__1

52. Pyridoxamine kinase (PYDAMK), EC 2.7.1.35
   Pyridoxamine + ATP -> H+ + ADP + Pyridoxamine 5'-phosphate  (cytoplasm)
   Genes: G_KOQ28993__46__1

53. Pyridoxal 5-phosphate phosphatase (PYDXPP), EC 3.1.3.74
   Pyridoxal 5'-phosphate + H2O -> Phosphate + Pyridoxal  (cytoplasm)
   Genes: G_KOQ35407__46__1

54. Pyridoxal kinase (PYDXK), EC 2.7.1.35
   ATP + Pyridoxal -> Pyridoxal 5'-phosphate + H+ + ADP  (cytoplasm)
   Genes: G_KOQ28993__46__1

55. 8-amino-7-oxononanoate synthase (AOXSr2), EC 2.3.1.47
   Pimeloyl-[acyl-carrier protein] + L-Alanine -> 8-Amino-7-oxononanoate + CO2 + Acyl carrier protein  (cytoplasm)
   Genes: G_KOQ19395__46__1

56. Adenosylmethionine-8-amino-7-oxononanoate transaminase (AMAOTr), EC 2.6.1.62
   S-Adenosyl-L-methionine + 8-Amino-7-oxononanoate <-> 7,8-Diaminononanoate + S-Adenosyl-4-methylthio-2-oxobutanoate  (cytoplasm)
   Genes: G_KOQ19396__46__1

57. Dethiobiotin synthase (DBTS), EC 6.3.3.3
   ATP + 7,8-Diaminononanoate + CO2 -> 3 H+ + ADP + Phosphate + Dethiobiotin  (cytoplasm)
   Genes: G_KOQ23065__46__1

58. Biotin synthase (BTS5)
   S-Adenosyl-L-methionine + [2Fe-2S] iron-sulfur cluster + Dethiobiotin -> H+ + L-Methionine + 5'-Deoxyadenosine + [2Fe-1S] desulfurated iron-sulfur cluster + Biotin  (cytoplasm)
   Genes: G_KOQ29284__46__1

59. SUF [2Fe-2S] regeneration (S2FE2SR)
   SufSE with bound sulfur + ATP + H2O + [2Fe-1S] desulfurated iron-sulfur cluster + SufBCD scaffold complex -> 5 H+ + SufBCD with bound [2Fe-2S] cluster + ADP + Phosphate + SufSE sulfur acceptor complex  (cytoplasm)
   Genes: G_KOQ32141__46__1

60. SUF [2Fe-2S] Transfer (S2FE2ST)
   4 H+ + SufBCD with bound [2Fe-2S] cluster -> SufBCD scaffold complex + [2Fe-2S] iron-sulfur cluster  (cytoplasm)
   Genes: G_KOQ32434__46__1

61. SUF Cysteine desulfuration (SCYSDS)
   L-Cysteine + SufSE sulfur acceptor complex -> SufSE with bound sulfur + L-Alanine  (cytoplasm)
   Genes: G_KOQ18571__46__1

62. ISC [2Fe-2S] regeneration (I2FE2SR)
   IscS with bound sulfur + [2Fe-1S] desulfurated iron-sulfur cluster + IscU scaffold protein -> IscU with bound [2Fe-2S] cluster + 4 H+ + IscS sulfur acceptor protein  (cytoplasm)
   Genes: G_KOQ32432__46__1 and G_KOQ32433__46__1

63. ISC [2Fe-2S] Transfer (I2FE2ST)
   IscU with bound [2Fe-2S] cluster + 4 H+ -> [2Fe-2S] iron-sulfur cluster + IscU scaffold protein  (cytoplasm)
   Genes: G_KOQ32434__46__1 and G_KOQ32433__46__1

64. ISC [2Fe-2S] Synthesis (I2FE2SS)
   2 IscS with bound sulfur + FADH2 + 2 Fe2+ + IscU scaffold protein -> IscU with bound [2Fe-2S] cluster + 6 H+ + 2 IscS sulfur acceptor protein + FAD  (cytoplasm)
   Genes: G_KOQ32432__46__1 and G_KOQ32433__46__1

65. ISC [2Fe-2S] Synthesis II (I2FE2SS2)
   IscU with bound [2Fe-2S] cluster + 2 IscS with bound sulfur + FADH2 + 2 Fe2+ -> 6 H+ + IscU with two bound [2Fe-2S] clusters + 2 IscS sulfur acceptor protein + FAD  (cytoplasm)
   Genes: G_KOQ32432__46__1 and G_KOQ32433__46__1

66. ISC [4Fe-4S] Reduction (I4FE4SR)
   2 H+ + FADH2 + IscU with two bound [2Fe-2S] clusters -> IscU with bound [4Fe-4S] cluster + FAD  (cytoplasm)
   Genes: G_KOQ32433__46__1

67. ISC [4Fe-4S] Transfer (I4FE4ST)
   4 H+ + IscU with bound [4Fe-4S] cluster -> IscU scaffold protein + [4Fe-4S] iron-sulfur cluster  (cytoplasm)
   Genes: G_KOQ32434__46__1 and G_KOQ32433__46__1

68. Lipoate synthase (LIPOS)
   Octanoate (protein bound) + H+ + NAD+ + 2 S-Adenosyl-L-methionine + [4Fe-4S] iron-sulfur cluster -> 2 L-Methionine + 2 5'-Deoxyadenosine + 2 Fe2+ + Lipoate (protein bound) + [2Fe-2S] iron-sulfur cluster + NADH  (cytoplasm)
   Genes: G_KOQ34859__46__1

69. 5'-deoxyadenosine nuclosidase (5DOAN)
   5'-Deoxyadenosine + H2O -> 5'-deoxyribose + Adenine  (cytoplasm)

70. Ferrochelatase (FCLT), EC 4.99.1.1
   Protoporphyrin + Fe2+ -> 2 H+ + Protoheme  (cytoplasm)
   Genes: G_KOQ28313__46__1

71. Iron-sulfur cluster repair (FESR)
   Fe2+ + [3Fe-4S] damaged iron-sulfur cluster -> [4Fe-4S] iron-sulfur cluster  (cytoplasm)

72. Iron-sulfur cluster damage (peroxide, spontaneous) (FESD1s)
   2 H+ + Hydrogen peroxide + 2 [4Fe-4S] iron-sulfur cluster -> 2 Iron (Fe3+) + 2 H2O + 2 [3Fe-4S] damaged iron-sulfur cluster  (cytoplasm)
   Genes: none (spontaneous)

73. Fe(III) reduction (FE3Ri)
   FADH2 + 2 Iron (Fe3+) -> 2 H+ + 2 Fe2+ + FAD  (cytoplasm)
   Genes: G_KOQ28559__46__1

74. Sirohydrochlorin ferrochelatase (SHCHF), EC 4.99.1.4
   Fe2+ + Sirohydrochlorin -> 3 H+ + Siroheme  (cytoplasm)
   Genes: G_KOQ31161__46__1

75. Iron-sulfur cluster damage (nitrous oxide, spontaneous) (FESD2s)
   2 H+ + 2 Nitric oxide + 2 [4Fe-4S] iron-sulfur cluster -> Nitrous oxide + 2 Iron (Fe3+) + H2O + 2 [3Fe-4S] damaged iron-sulfur cluster  (cytoplasm)
   Genes: none (spontaneous)

76. MoaD sulfuration (nadh, assumed) (MOADSUx)
   IscS with bound sulfur + MoaD Protein with bound AMP + NADH -> NAD+ + MoaD Protein with thiocarboxylate + AMP + IscS sulfur acceptor protein  (cytoplasm)
   Genes: G_KOQ29291__46__1 and G_KOQ32432__46__1

77. Molybdopterin synthase (MPTS)
   Cyclic pyranopterin monophosphate + Copper + 2 MoaD Protein with thiocarboxylate -> 5 H+ + Molybdopterin + 2 MoaD Protein with carboxylate  (cytoplasm)
   Genes: G_KOQ34460__46__1

78. Molybdopterin synthase sulfurylase (MPTSS)
   H+ + ATP + MoaD Protein with carboxylate -> MoaD Protein with bound AMP + Diphosphate  (cytoplasm)
   Genes: G_KOQ34392__46__1

79. Molybdopterin adenylyltransferase (MPTAT), EC 2.7.7.75
   H+ + Molybdopterin + ATP -> Adenylated molybdopterin + Diphosphate  (cytoplasm)
   Genes: G_KOQ31839__46__1

80. Molybdenum cofactor synthase (MOCOS)
   2 H+ + Adenylated molybdopterin + Molybdate -> Copper + H2O + AMP + Molybdenum cofactor  (cytoplasm)
   Genes: G_KOQ28643__46__1

81. Bis-molybdenum cofactor synthase (BMOCOS)
   Adenylated molybdopterin + Molybdenum cofactor -> Bis-molybdenum cofactor + Copper + AMP  (cytoplasm)
   Genes: G_KOQ28643__46__1

82. Bis-molybdopterin guanine dinucleotide synthase (single GDP) (BMOGDS1)
   H+ + Bis-molybdenum cofactor + GTP -> Bis-molybdopterin mono-guanine dinucleotide + Diphosphate  (cytoplasm)
   Genes: (G_KOQ33210__46__1 and G_KOQ28642__46__1) or G_KOQ28642__46__1

83. Bis-molybdopterin guanine dinucleotide synthase (BMOGDS2)
   H+ + Bis-molybdopterin mono-guanine dinucleotide + GTP -> Bis-molybdopterin guanine dinucleotide + Diphosphate  (cytoplasm)
   Genes: (G_KOQ33210__46__1 and G_KOQ28642__46__1) or G_KOQ28642__46__1

84. Molybdopterin guanine dinucleotide synthase (MOGDS)
   H+ + GTP + Molybdenum cofactor -> Molybdopterin guanine dinucleotide + Diphosphate  (cytoplasm)
   Genes: (G_KOQ33210__46__1 and G_KOQ28642__46__1) or G_KOQ28642__46__1

85. Molybdopterin cytidine dinucleotide synthase (MOCDS)
   H+ + CTP + Molybdenum cofactor -> Diphosphate + Molybdopterin cytosine dinucleotide  (cytoplasm)

86. Tungsten pterin cofactor synthase (WCOS)
   2 H+ + Adenylated molybdopterin + Tungstate -> Tungsten binding cofactor + Copper + H2O + AMP  (cytoplasm)
   Genes: G_KOQ28643__46__1

87. Tungsten bispterin cofactor synthase (BWCOS)
   Tungsten binding cofactor + Adenylated molybdopterin -> Tungsten bispterin cofactor + Copper + AMP  (cytoplasm)
   Genes: G_KOQ28643__46__1

88. Tungsten bispterin guanine dinucleotide synthase (single GDP) (BWCOGDS1)
   H+ + Tungsten bispterin cofactor + GTP -> Diphosphate + Tungsten bispterin cofactor mono-guanine dinucleotide  (cytoplasm)
   Genes: (G_KOQ33210__46__1 and G_KOQ28642__46__1) or G_KOQ28642__46__1

89. Tungsten bispterin guanine dinucleotide synthase (BWCOGDS2)
   H+ + Tungsten bispterin cofactor mono-guanine dinucleotide + GTP -> Tungsten bispterin cofactor guanine dinucleotide + Diphosphate  (cytoplasm)
   Genes: (G_KOQ33210__46__1 and G_KOQ28642__46__1) or G_KOQ28642__46__1

90. Pyridoxine 5'-phosphate synthase (PDX5PS)
   NAD+ + O-Phospho-4-hydroxy-L-threonine + 1-deoxy-D-xylulose 5-phosphate -> H+ + Phosphate + Pyridoxine 5'-phosphate + 2 H2O + NADH + CO2  (cytoplasm)
   Genes: G_KOQ33450__46__1 and G_KOQ32225__46__1

91. Pyridoxine 5-phosphate phosphatase (PDXPP), EC 3.1.3.74
   Pyridoxine 5'-phosphate + H2O -> Pyridoxine + Phosphate  (cytoplasm)
   Genes: G_KOQ35407__46__1

92. Pyridoxine kinase (PYDXNK), EC 2.7.1.35
   Pyridoxine + ATP -> H+ + ADP + Pyridoxine 5'-phosphate  (cytoplasm)
   Genes: G_KOQ28993__46__1

93. Pyridoxine 5'-phosphate oxidase (PDX5POi), EC 1.4.3.5
   O2 + Pyridoxine 5'-phosphate -> Pyridoxal 5'-phosphate + Hydrogen peroxide  (cytoplasm)
   Genes: G_KOQ34548__46__1

94. Pyridoxine 5'-phosphate oxidase (anaerboic (PDX5PO2)
   NAD+ + Pyridoxine 5'-phosphate -> Pyridoxal 5'-phosphate + H+ + NADH  (cytoplasm)

95. GTP cyclohydrolase II (25drapp) (GTPCII2), EC 3.5.4.25
   3 H2O + GTP -> 2 H+ + Diphosphate + Formate + 2,5-Diamino-6-(ribosylamino)-4-(3H)-pyrimidinone 5'-phosphate  (cytoplasm)
   Genes: G_KOQ24047__46__1

96. Diaminohydroxyphosphoribosylaminopryrimidine deaminase (25drapp) (DHPPDA2), EC 3.5.4.26
   H+ + H2O + 2,5-Diamino-6-(ribosylamino)-4-(3H)-pyrimidinone 5'-phosphate -> 5-Amino-6-(5'-phosphoribosylamino)uracil + Ammonium  (cytoplasm)
   Genes: G_KOQ33971__46__1

97. 5-amino-6-(5-phosphoribosylamino)uracil reductase (APRAUR), EC 1.1.1.193
   H+ + 5-Amino-6-(5'-phosphoribosylamino)uracil + NADPH -> NADP+ + 5-Amino-6-(5'-phosphoribitylamino)uracil  (cytoplasm)
   Genes: G_KOQ33971__46__1

98. Pyrimidine phosphatase (PMDPHT), EC 3.1.3.104, 3.1.3.-
   H2O + 5-Amino-6-(5'-phosphoribitylamino)uracil -> Phosphate + 4-(1-D-Ribitylamino)-5-aminouracil  (cytoplasm)

99. 4-amino-4-deoxychorismate synthase (ADCS), EC 2.6.1.85
   Chorismate + L-Glutamine -> L-Glutamate + 4-amino-4-deoxychorismate  (cytoplasm)
   Genes: G_KOQ25704__46__1 and (G_KOQ34465__46__1 or G_KOQ34465__46__1)

100. 4-aminobenzoate synthase (ADCL), EC 4.1.3.38
   4-amino-4-deoxychorismate -> H+ + Pyruvate + 4-Aminobenzoate  (cytoplasm)
   Genes: G_KOQ34464__46__1

101. Dihydropteroate synthase (DHPS2), EC 2.5.1.15
   6-hydroxymethyl-dihydropterin pyrophosphate + 4-Aminobenzoate -> Diphosphate + Dihydropteroate  (cytoplasm)
   Genes: G_KOQ32332__46__1

102. Dihydrofolate synthase (DHFS), EC 6.3.2.12, 6.3.2.17
   ATP + L-Glutamate + Dihydropteroate -> H+ + ADP + Phosphate + 7,8-Dihydrofolate  (cytoplasm)
   Genes: G_KOQ27286__46__1

103. Dihydrofolate reductase (DHFR), EC 1.5.1.3
   H+ + NADPH + 7,8-Dihydrofolate <-> 5,6,7,8-Tetrahydrofolate + NADP+  (cytoplasm)
   Genes: G_KOQ34642__46__1

104. P-aminobenzoyl-glutamate hydrolase (4ABZGLUH)
   H2O + 4-aminobenzoyl-glutamate <-> L-Glutamate + 4-Aminobenzoate  (cytoplasm)
   Genes: G_KOQ32015__46__1

105. Glutamyl-tRNA synthetase (GLUTRS), EC 6.1.1.17, 6.1.1.24
   ATP + L-Glutamate + TRNA (Glu) -> L-Glutamyl-tRNA(Glu) + Diphosphate + AMP  (cytoplasm)
   Genes: G_KOQ33965__46__1

106. Glutamyl-tRNA reductase (GLUTRR), EC 1.2.1.70
   H+ + L-Glutamyl-tRNA(Glu) + NADPH -> L-Glutamate 1-semialdehyde + NADP+ + TRNA (Glu)  (cytoplasm)
   Genes: G_KOQ34355__46__1

107. Glutamate-1-semialdehyde aminotransferase (G1SAT), EC 5.4.3.8
   L-Glutamate 1-semialdehyde <-> 5-Amino-4-oxopentanoate  (cytoplasm)
   Genes: G_KOQ31260__46__1

108. Porphobilinogen synthase (PPBNGS), EC 4.2.1.24
   2 5-Amino-4-oxopentanoate -> H+ + 2 H2O + Porphobilinogen  (cytoplasm)
   Genes: G_KOQ34319__46__1

109. Hydroxymethylbilane synthase (HMBS), EC 2.5.1.61, 4.3.1.8
   H2O + 4 Porphobilinogen -> 4 Ammonium + Hydroxymethylbilane  (cytoplasm)
   Genes: G_KOQ32521__46__1

110. Uroporphyrinogen-III synthase (UPP3S), EC 4.2.1.75
   Hydroxymethylbilane -> Uroporphyrinogen III + H2O  (cytoplasm)
   Genes: G_KOQ32522__46__1

111. Uroporphyrinogen decarboxylase (uroporphyrinogen III) (UPPDC1), EC 4.1.1.37
   4 H+ + Uroporphyrinogen III -> Coproporphyrinogen III + 4 CO2  (cytoplasm)
   Genes: G_KOQ34796__46__1

112. Oxygen Independent coproporphyrinogen-III oxidase (CPPPGO2), EC 1.3.98.3, 1.3.99.22
   2 S-Adenosyl-L-methionine + Coproporphyrinogen III -> 2 L-Methionine + 2 5'-Deoxyadenosine + Protoporphyrinogen IX + 2 CO2  (cytoplasm)
   Genes: G_KOQ33192__46__1

113. Protoporphyrinogen oxidase (aerobic) (PPPGO), EC 1.3.3.4
   1.5 O2 + Protoporphyrinogen IX -> Protoporphyrin + 3 H2O  (cytoplasm)
   Genes: G_KOQ27201__46__1

114. Protoporphyrinogen oxidase (anaerobic) (PPPGO3), EC 1.3.3.4
   3 Fumarate + Protoporphyrinogen IX -> Protoporphyrin + 3 Succinate  (cytoplasm)

115. Coproporphyrinogen oxidase (O2 required) (CPPPGO), EC 1.3.3.3
   2 H+ + O2 + Coproporphyrinogen III -> 2 H2O + Protoporphyrinogen IX + 2 CO2  (cytoplasm)
   Genes: G_KOQ22951__46__1

116. Uroporphyrinogen methyltransferase (UPP3MT), EC 2.1.1.107
   2 S-Adenosyl-L-methionine + Uroporphyrinogen III -> H+ + Dihydrosirohydrochlorin + 2 S-Adenosyl-L-homocysteine  (cytoplasm)
   Genes: G_KOQ31161__46__1 or G_KOQ32523__46__1

117. Sirohydrochlorin dehydrogenase (NAD) (SHCHD2), EC 1.3.1.76
   NAD+ + Dihydrosirohydrochlorin -> H+ + Sirohydrochlorin + NADH  (cytoplasm)
   Genes: G_KOQ31161__46__1

118. O-Phospho-4-hydroxy-L-threonine:2-oxoglutarate aminotransferase (OHPBAT), EC 2.6.1.52
   2-Oxo-3-hydroxy-4-phosphobutanoate + L-Glutamate <-> 2-Oxoglutarate + O-Phospho-4-hydroxy-L-threonine  (cytoplasm)
   Genes: G_KOQ31430__46__1

119. Gamma-glutamylcysteine synthetase (GLUCYS), EC 6.3.2.2
   L-Cysteine + ATP + L-Glutamate -> H+ + ADP + Phosphate + Gamma-L-Glutamyl-L-cysteine  (cytoplasm)
   Genes: G_KOQ35275__46__1

120. Glutathione synthetase (GTHS), EC 6.3.2.3
   ATP + Glycine + Gamma-L-Glutamyl-L-cysteine -> H+ + Reduced glutathione + ADP + Phosphate  (cytoplasm)
   Genes: G_KOQ33187__46__1

121. FAD reductase (FADRx), EC 1.5.1.37, 1.5.1.36, 1.5.1.45
   H+ + NADH + FAD -> FADH2 + NAD+  (cytoplasm)
   Genes: G_KOQ28559__46__1

122. GTP diphosphokinase (GTPDPK), EC 2.7.6.5
   ATP + GTP -> H+ + Guanosine 3'-diphosphate 5'-triphosphate + AMP  (cytoplasm)
   Genes: G_KOQ26786__46__1

123. Guanosine-5'-triphosphate,3'-diphosphate diphosphatase (GTPDPDP), EC 3.6.1.40, 3.6.1.11
   Guanosine 3'-diphosphate 5'-triphosphate + H2O -> H+ + Phosphate + Guanosine 3',5'-bis(diphosphate)  (cytoplasm)
   Genes: G_KOQ32329__46__1 or G_KOQ32329__46__1

124. Guanosine-3',5'-bis(diphosphate) 3'-diphosphatase (PPGPPDP), EC 3.1.7.2
   H2O + Guanosine 3',5'-bis(diphosphate) -> GDP + Diphosphate  (cytoplasm)
   Genes: G_KOQ32476__46__1

125. Guanosine 3'-diphosphate 5'-triphosphate 3'-diphosphatase (GDPTPDP), EC 3.1.7.2
   Guanosine 3'-diphosphate 5'-triphosphate + H2O -> Diphosphate + GTP  (cytoplasm)
   Genes: G_KOQ32476__46__1

126. Acyl-carrier protein synthase (ACPS1), EC 2.7.8.7
   Apoprotein + CoA -> H+ + Adenosine 3',5'-bisphosphate + Acyl carrier protein  (cytoplasm)
   Genes: G_KOQ21493__46__1

127. Aspartate 1-decarboxylase (ASP1DC), EC 4.1.1.15, 4.1.1.11
   H+ + L-Aspartate -> Beta-Alanine + CO2  (cytoplasm)
   Genes: G_KOQ28558__46__1

128. Pantothenate synthase (PANTS), EC 6.3.2.1
   Beta-Alanine + ATP + (R)-Pantoate -> H+ + (R)-Pantothenate + Diphosphate + AMP  (cytoplasm)
   Genes: G_KOQ35099__46__1

129. Pantothenate kinase (PNTK), EC 2.7.1.33
   (R)-Pantothenate + ATP -> H+ + ADP + D-4'-Phosphopantothenate  (cytoplasm)
   Genes: G_KOQ34524__46__1

130. Phosphopantothenate-cysteine ligase (PPNCL2), EC 6.3.2.5
   CTP + L-Cysteine + D-4'-Phosphopantothenate -> H+ + Diphosphate + CMP + N-((R)-4-Phosphopantothenoyl)-L-cysteine  (cytoplasm)
   Genes: G_KOQ30490__46__1

131. Phosphopantothenoylcysteine decarboxylase (PPCDC), EC 4.1.1.36
   H+ + N-((R)-4-Phosphopantothenoyl)-L-cysteine -> Pantetheine 4'-phosphate + CO2  (cytoplasm)
   Genes: G_KOQ30490__46__1

132. Pantetheine-phosphate adenylyltransferase (PTPATi), EC 2.7.7.3
   H+ + Pantetheine 4'-phosphate + ATP -> Diphosphate + Dephospho-CoA  (cytoplasm)
   Genes: G_KOQ34254__46__1

133. Dephospho-CoA kinase (DPCOAK), EC 2.7.1.24
   ATP + Dephospho-CoA -> H+ + ADP + CoA  (cytoplasm)
   Genes: G_KOQ35095__46__1

134. NAD synthase (nh3) (NADS1), EC 6.3.5.1, 6.3.1.5
   Ammonium + ATP + Deamino-NAD+ -> H+ + NAD+ + Diphosphate + AMP  (cytoplasm)
   Genes: G_KOQ32006__46__1

135. Adenosyl cobinamide kinase (ADOCBIK), EC 2.7.1.156
   ATP + Adenosyl cobinamide -> H+ + ADP + Adenosyl cobinamide phosphate  (cytoplasm)
   Genes: G_KOQ34330__46__1

136. 1-Deoxy-D-xylulose kinase (DXYLK), EC 2.7.1
   1-deoxy-D-xylulose + ATP -> H+ + ADP + 1-deoxy-D-xylulose 5-phosphate  (cytoplasm)
   Genes: G_KOQ35103__46__1

137. Thiamine kinase (TMK), EC 2.7.1.89
   ATP + Thiamin -> H+ + ADP + Thiamin monophosphate  (cytoplasm)
   Genes: G_KOQ31250__46__1 or G_KOQ35452__46__1

138. GTP cyclohydrolase I (GTPCI), EC 3.5.4.16
   H2O + GTP -> H+ + 2-Amino-4-hydroxy-6-(erythro-1,2,3-trihydroxypropyl)dihydropteridine triphosphate + Formate  (cytoplasm)
   Genes: G_KOQ33438__46__1 or G_KOQ33438__46__1 or G_KOQ32058__46__1

139. Dihydroneopterin triphosphate pyrophosphatase (DNTPPA), EC 3.6.1.67
   H2O + 2-Amino-4-hydroxy-6-(erythro-1,2,3-trihydroxypropyl)dihydropteridine triphosphate -> H+ + Dihydroneopterin monophosphate + Diphosphate  (cytoplasm)
   Genes: G_KOQ35082__46__1

140. Dihydroneopterin monophosphate dephosphorylase (DNMPPA), EC 3.6.1.-
   Dihydroneopterin monophosphate + H2O -> Phosphate + Dihydroneopterin  (cytoplasm)

141. Dihydroneopterin epimerase (DHNPTE)
   Dihydroneopterin <-> Dihydromonapterin  (cytoplasm)
   Genes: G_KOQ30245__46__1

142. Dihydroneopterin aldolase reversible (DHNPA2r), EC 4.1.2.25
   Dihydroneopterin <-> 6-hydroxymethyl dihydropterin + Glycolaldehyde  (cytoplasm)
   Genes: G_KOQ30245__46__1

143. 6-hydroxymethyl-dihydropterin pyrophosphokinase (HPPK2), EC 2.7.6.3
   ATP + 6-hydroxymethyl dihydropterin -> H+ + 6-hydroxymethyl-dihydropterin pyrophosphate + AMP  (cytoplasm)
   Genes: G_KOQ34105__46__1

144. 6-carboxy-5,6,7,8-tetrahydropterin synthase (CPH4S), EC 4.1.2.50
   H2O + 2-Amino-4-hydroxy-6-(erythro-1,2,3-trihydroxypropyl)dihydropteridine triphosphate -> H+ + Inorganic triphosphate + 6-carboxy-5,6,7,8-tetrahydropterin + Acetaldehyde  (cytoplasm)
   Genes: G_KOQ31848__46__1

145. GDP diphosphokinase (GDPDPK), EC 2.7.6.5
   ATP + GDP -> H+ + Guanosine 3',5'-bis(diphosphate) + AMP  (cytoplasm)
   Genes: G_KOQ26786__46__1

146. NADP phosphatase (NADPPPS), EC 3.1.3.2, 3.1.3.-, 3.1.3.1
   NADP+ + H2O -> NAD+ + Phosphate  (cytoplasm)
   Genes: G_KOQ27621__46__1

147. Erythrose 4-phosphate dehydrogenase (E4PD), EC 1.2.1.72
   NAD+ + D-Erythrose 4-phosphate + H2O <-> 2 H+ + NADH + 4-Phospho-D-erythronate  (cytoplasm)
   Genes: G_KOQ23321__46__1

148. Erythronate 4-phosphate (4per) dehydrogenase (PERD), EC 1.1.1.290
   NAD+ + 4-Phospho-D-erythronate <-> H+ + 2-Oxo-3-hydroxy-4-phosphobutanoate + NADH  (cytoplasm)
   Genes: G_KOQ33766__46__1 or G_KOQ30243__46__1 or G_KOQ35267__46__1 or G_KOQ35252__46__1 or G_KOQ35615__46__1 or G_KOQ31736__46__1 or G_KOQ20352__46__1 or G_KOQ21847__46__1 or G_KOQ25060__46__1 or G_KOQ33351__46__1

149. FAD reductase (FADRx2), EC 1.5.1.45, 1.5.1.30
   H+ + NADPH + FAD -> FADH2 + NADP+  (cytoplasm)
   Genes: G_KOQ31240__46__1

150. S-adenosylmethione:2-demthylmenaquinole methyltransferase (menaquinone 8) (AMMQLT8), EC 2.1.1.163
   S-Adenosyl-L-methionine + 2-Demethylmenaquinol 8 -> H+ + S-Adenosyl-L-homocysteine + Menaquinol 8  (cytoplasm)
   Genes: G_KOQ35244__46__1

151. 7-cyano-7-carbaguanine synthase (CCGS), EC 6.3.4.20
   Ammonium + ATP + 7-deaza-7-carboxyguanine -> 7-cyano-7-carbaguanine + H+ + ADP + Phosphate + H2O  (cytoplasm)
   Genes: G_KOQ34210__46__1

152. 7-cyano-7-deazaguanine reductase (CDGR), EC 1.7.1.13
   7-cyano-7-carbaguanine + 3 H+ + 2 NADPH -> 7-aminomethyl-7-deazaguanine + 2 NADP+  (cytoplasm)
   Genes: G_KOQ23069__46__1

153. SUF [4Fe-4S] Transfer (S4FE4ST)
   4 H+ + SufBCD with bound [4Fe-4S] cluster -> SufBCD scaffold complex + [4Fe-4S] iron-sulfur cluster  (cytoplasm)
   Genes: G_KOQ32434__46__1

154. Lipoyl(octanoyl) transferase (LIPOCT)
   H+ + Octanoyl-ACP (n-C8:0ACP) -> Octanoate (protein bound) + Acyl carrier protein  (cytoplasm)
   Genes: G_KOQ34874__46__1

155. Lipoate-ATP adenylate transferase (LIPATPT), EC 6.3.1.20, 2.7.7.63
   ATP + Lipoate -> Diphosphate + Lipoyl-AMP  (cytoplasm)
   Genes: G_KOQ31741__46__1

156. 1,4-dihydroxy-2-napthoyl-CoA synthase (DHNCOAS)
   H+ + O-Succinylbenzoyl-CoA -> H2O + 1,4-dihydroxy-2-napthoyl-CoA  (cytoplasm)
   Genes: G_KOQ19774__46__1

157. 1,4-dihydroxy-2-napthoyl-CoA thioesterase (DHNCOAT)
   H2O + 1,4-dihydroxy-2-napthoyl-CoA -> H+ + 1,4-Dihydroxy-2-naphthoate + CoA  (cytoplasm)
   Genes: G_KOQ35622__46__1

158. Tyrosine lyase (TYRL), EC 4.1.99.19
   L-Tyrosine + S-Adenosyl-L-methionine + NADPH -> H+ + P-Cresol + L-Methionine + 5'-Deoxyadenosine + NADP+ + Dehydroglycine  (cytoplasm)
   Genes: G_KOQ35235__46__1

159. 4-Hydroxy-L-threonine kinase (4HTHRK), EC 2.7.1
   ATP + 4-Hydroxy-L-threonine -> H+ + ADP + O-Phospho-4-hydroxy-L-threonine  (cytoplasm)

160. 4-amino-2-methyl-5-phosphomethylpyrimidine synthetase (AMPMS2)
   NAD+ + 5-amino-1-(5-phospho-D-ribosyl)imidazole + H2O -> 3 H+ + 4-Amino-2-methyl-5-phosphomethylpyrimidine + NADH + 2 Formate  (cytoplasm)
   Genes: G_KOQ34388__46__1

161. 3-methyl-2-oxobutanoate hydroxymethyltransferase (MOHMT), EC 2.1.2.11
   3-Methyl-2-oxobutanoate + 5,10-Methylenetetrahydrofolate + H2O -> 5,6,7,8-Tetrahydrofolate + 2-Dehydropantoate  (cytoplasm)
   Genes: G_KOQ35051__46__1

162. 2-dehydropantoate 2-reductase (DPR), EC 1.1.1.169
   H+ + 2-Dehydropantoate + NADPH -> NADP+ + (R)-Pantoate  (cytoplasm)
   Genes: G_KOQ33133__46__1

163. Chorismate pyruvate lyase (CHRPL), EC 4.1.3.40
   Chorismate -> 4-Hydroxybenzoate + Pyruvate  (cytoplasm)
   Genes: G_KOQ32844__46__1

164. Biotin sulfoxide reductase (BSORy), EC 1.-.-.-
   H+ + NADPH + D-biotin d-sulfoxide -> NADP+ + H2O + Biotin  (cytoplasm)
   Genes: G_KOQ33601__46__1

165. Biotin sulfoxide reductase (BSORx)
   H+ + NADH + D-biotin d-sulfoxide -> NAD+ + H2O + Biotin  (cytoplasm)
   Genes: G_KOQ31885__46__1

166. Malonyl-CoA methyltransferase (MALCOAMT)
   S-Adenosyl-L-methionine + Malonyl CoA -> Malonyl-CoA methyl ester + S-Adenosyl-L-homocysteine  (cytoplasm)
   Genes: G_KOQ23064__46__1

167. 3-Oxo-glutaryl-[ACP] methyl ester synthase (OGMEACPS)
   H+ + Malonyl-CoA methyl ester + Malonyl-[acyl-carrier protein] -> 3-Oxo-glutaryl-[acyl-carrier protein] methyl ester + CoA + CO2  (cytoplasm)
   Genes: G_KOQ32259__46__1

168. 3-Oxo-glutaryl-[ACP] methyl ester reductase (OGMEACPR)
   H+ + 3-Oxo-glutaryl-[acyl-carrier protein] methyl ester + NADPH -> 3-Hydroxyglutaryl-[acyl-carrier protein] methyl ester + NADP+  (cytoplasm)
   Genes: G_KOQ32261__46__1

169. 3-Oxo-glutaryl-[ACP] methyl ester dehydratase (OGMEACPD), EC 4.2.1.59
   3-Hydroxyglutaryl-[acyl-carrier protein] methyl ester -> Enoylglutaryl-[acyl-carrier protein] methyl ester + H2O  (cytoplasm)
   Genes: G_KOQ30890__46__1 or G_KOQ32376__46__1

170. Enoylglutaryl-[ACP] methyl ester reductase (EGMEACPR), EC 1.3.1.10
   H+ + Enoylglutaryl-[acyl-carrier protein] methyl ester + NADPH -> Glutaryl-[acyl-carrier protein] methyl ester + NADP+  (cytoplasm)
   Genes: G_KOQ31836__46__1

171. 3-Oxo-pimeloyl-[ACP] methyl ester synthase (OPMEACPS)
   H+ + Glutaryl-[acyl-carrier protein] methyl ester + Malonyl-[acyl-carrier protein] -> 3-Oxo-pimeloyl-[acyl-carrier protein] methyl ester + CO2 + Acyl carrier protein  (cytoplasm)
   Genes: G_KOQ32264__46__1

172. 3-Oxo-pimeloyl-[ACP] methyl ester reductase (OPMEACPR)
   H+ + 3-Oxo-pimeloyl-[acyl-carrier protein] methyl ester + NADPH -> 3-Hydroxypimeloyl-[acyl-carrier protein] methyl ester + NADP+  (cytoplasm)
   Genes: G_KOQ32261__46__1

173. 3-Oxo-pimeloyl-[ACP] methyl ester dehydratase (OPMEACPD), EC 4.2.1.59
   3-Hydroxypimeloyl-[acyl-carrier protein] methyl ester -> Enoylpimeloyl-[acyl-carrier protein] methyl ester + H2O  (cytoplasm)
   Genes: G_KOQ30890__46__1 or G_KOQ32376__46__1

174. Enoylpimeloyl-[ACP] methyl ester reductase (EPMEACPR), EC 1.3.1.10
   H+ + Enoylpimeloyl-[acyl-carrier protein] methyl ester + NADPH -> Pimeloyl-[acyl-carrier protein] methyl ester + NADP+  (cytoplasm)
   Genes: G_KOQ31836__46__1

175. Pimeloyl-[ACP] methyl ester esterase (PMEACPE), EC 3.1.1.85
   Pimeloyl-[acyl-carrier protein] methyl ester + H2O -> Pimeloyl-[acyl-carrier protein] + Methanol  (cytoplasm)
   Genes: G_KOQ19394__46__1

176. 2-succinyl-6-hydroxy-2,4-cyclohexadiene 1-carboxylate synthase (SHCHCS3), EC 4.2.99.20
   2-succinyl-5-enolpyruvyl-6-hydroxy-3-cyclohexene-1-carboxylate -> 2-Succinyl-6-hydroxy-2,4-cyclohexadiene-1-carboxylate + Pyruvate  (cytoplasm)
   Genes: G_KOQ29720__46__1

177. O-succinylbenzoate-CoA synthase (SUCBZS), EC 4.2.1.113
   2-Succinyl-6-hydroxy-2,4-cyclohexadiene-1-carboxylate -> O-Succinylbenzoate + H2O  (cytoplasm)
   Genes: G_KOQ25016__46__1

178. NAD nucleosidase (NADN), EC 3.5.1.-, 3.2.2.5, 3.2.2.6
   NAD+ + H2O -> H+ + ADPribose + Nicotinamide  (cytoplasm)
   Genes: G_KOQ35224__46__1

179. Nicotinamidase (NNAM), EC 3.5.1.19
   Nicotinamide + H2O -> Ammonium + Nicotinate  (cytoplasm)
   Genes: G_KOQ34337__46__1

180. Nicotinic acid mononucleotide pyrophosphorylase (NAMNPP), EC 6.3.4.21
   ATP + H2O + 5-Phospho-alpha-D-ribose 1-diphosphate + Nicotinate -> ADP + Phosphate + Diphosphate + Nicotinate D-ribonucleotide  (cytoplasm)
   Genes: G_KOQ26790__46__1

181. Hydroxyethylthiazole kinase (HETZK), EC 2.7.1.50
   ATP + 4-Methyl-5-(2-hydroxyethyl)-thiazole -> H+ + ADP + 4-Methyl-5-(2-phosphoethyl)-thiazole  (cytoplasm)
   Genes: G_KOQ27126__46__1

182. L-aspartate oxidase (ASPO6), EC 1.4.3.16
   L-Aspartate + O2 -> H+ + Hydrogen peroxide + Iminoaspartate  (cytoplasm)
   Genes: G_KOQ33298__46__1 or G_KOQ33298__46__1

183. Quinolinate synthase (QULNS), EC 2.5.1.72
   Dihydroxyacetone phosphate + Iminoaspartate -> Quinolinate + Phosphate + 2 H2O  (cytoplasm)
   Genes: G_KOQ33297__46__1

184. Nicotinate-nucleotide diphosphorylase (carboxylating) (NNDPR), EC 2.4.2.19
   2 H+ + Quinolinate + 5-Phospho-alpha-D-ribose 1-diphosphate -> Diphosphate + Nicotinate D-ribonucleotide + CO2  (cytoplasm)
   Genes: G_KOQ35671__46__1

185. L-aspartate oxidase (ASPO5), EC 1.5.99
   L-Aspartate + Fumarate -> H+ + Iminoaspartate + Succinate  (cytoplasm)
   Genes: G_KOQ33298__46__1 or G_KOQ33298__46__1

186. L-aspartate oxidase (ASPO3)
   L-Aspartate + Ubiquinone-8 -> H+ + Ubiquinol-8 + Iminoaspartate  (cytoplasm)
   Genes: G_KOQ33298__46__1 or G_KOQ33298__46__1

187. Cyclic pyranopterin monophosphate synthase (CPMPS), EC 4.1.99.18
   H2O + GTP -> Cyclic pyranopterin monophosphate + Diphosphate  (cytoplasm)
   Genes: G_KOQ33223__46__1 and G_KOQ29290__46__1

188. (L-seryl)adenylate synthase (SERASr)
   H+ + L-Serine + ATP <-> Diphosphate + L-seryl-AMP  (cytoplasm)
   Genes: G_KOQ33634__46__1